modelPP_BGL (edkerk/pcSecYeastSpecies): Reactions with no subsystem (part 67 of 122)
Organism: Komagataella phaffii GS115
18080 reactions and 849 genes.

- PAS_chr2-2_0408_misfolding → PAS_chr2-2_0408_subunit in the cytoplasm. PAS_chr2-2_0408 Misfolding, no gene assigned.
- 422 H2O + 422 ATP + PAS_chr2-2_0408_subunit → 422 H+ + 422 Phosphate + 11 L-Glutamine + 17 L-Glutamate + 422 ADP + 5 L-Methionine + 24 L-Serine + 25 L-Alanine + 17 L-Aspartate + 25 Glycine + 15 L-Asparagine + 10 L-Arginine + L-Tryptophan + 11 L-Phenylalanine + 15 L-Lysine + 13 L-Tyrosine + 19 L-Threonine + 13 L-Cysteine + 34 L-Leucine + 11 L-Histidine + 26 L-Valine + 14 L-Proline + 20 L-Isoleucine in the cytoplasm. r_PAS_chr2-2_0408_subunit_degradation, no gene assigned.
- PAS_chr2-2_0423_peptide → PAS_chr2-2_0423_folding in the cytoplasm. PAS_chr2-2_0423 folding into c, no gene assigned.
- PAS_chr2-2_0423_folding → PAS_chr2-2_0423_misfolding in the cytoplasm. PAS_chr2-2_0423 Misfolding, no gene assigned.
- PAS_chr2-2_0423_misfolding → PAS_chr2-2_0423_subunit in the cytoplasm. PAS_chr2-2_0423 Misfolding, no gene assigned.
- 1740 H2O + 1740 ATP + PAS_chr2-2_0423_subunit → 1740 H+ + 1740 Phosphate + 40 L-Glutamine + 79 L-Glutamate + 1740 ADP + 25 L-Methionine + 105 L-Serine + 73 L-Alanine + 79 L-Aspartate + 122 Glycine + 63 L-Asparagine + 69 L-Arginine + 3 L-Tryptophan + 52 L-Phenylalanine + 76 L-Lysine + 41 L-Tyrosine + 79 L-Threonine + 20 L-Cysteine + 129 L-Leucine + 27 L-Histidine + 99 L-Valine + 62 L-Proline + 97 L-Isoleucine in the cytoplasm. r_PAS_chr2-2_0423_subunit_degradation, no gene assigned.
- PAS_chr2-2_0437_peptide → PAS_chr2-2_0437_folding in the cytoplasm. PAS_chr2-2_0437 folding into c, no gene assigned.
- PAS_chr2-2_0437_folding → PAS_chr2-2_0437_misfolding in the cytoplasm. PAS_chr2-2_0437 Misfolding, no gene assigned.
- PAS_chr2-2_0437_misfolding → PAS_chr2-2_0437_subunit in the cytoplasm. PAS_chr2-2_0437 Misfolding, no gene assigned.
- 1982 H2O + 1982 ATP + PAS_chr2-2_0437_subunit → 1982 H+ + 1982 Phosphate + 50 L-Glutamine + 107 L-Glutamate + 1982 ADP + 26 L-Methionine + 126 L-Serine + 85 L-Alanine + 87 L-Aspartate + 90 Glycine + 84 L-Asparagine + 85 L-Arginine + 27 L-Tryptophan + 73 L-Phenylalanine + 70 L-Lysine + 68 L-Tyrosine + 77 L-Threonine + 26 L-Cysteine + 150 L-Leucine + 43 L-Histidine + 84 L-Valine + 74 L-Proline + 94 L-Isoleucine in the cytoplasm. r_PAS_chr2-2_0437_subunit_degradation, no gene assigned.
- PAS_chr2-2_0446_peptide → PAS_chr2-2_0446_folding in the cytoplasm. PAS_chr2-2_0446 folding into c, no gene assigned.
- PAS_chr2-2_0446_folding → PAS_chr2-2_0446_misfolding in the cytoplasm. PAS_chr2-2_0446 Misfolding, no gene assigned.
- PAS_chr2-2_0446_misfolding → PAS_chr2-2_0446_subunit in the cytoplasm. PAS_chr2-2_0446 Misfolding, no gene assigned.
- 305 H2O + 305 ATP + PAS_chr2-2_0446_subunit → 305 H+ + 305 Phosphate + 7 L-Glutamine + 16 L-Glutamate + 305 ADP + 2 L-Methionine + 19 L-Serine + 10 L-Alanine + 19 L-Aspartate + 9 Glycine + 12 L-Asparagine + 5 L-Arginine + 2 L-Tryptophan + 12 L-Phenylalanine + 22 L-Lysine + 13 L-Tyrosine + 12 L-Threonine + 2 L-Cysteine + 22 L-Leucine + 4 L-Histidine + 21 L-Valine + 8 L-Proline + 19 L-Isoleucine in the cytoplasm. r_PAS_chr2-2_0446_subunit_degradation, no gene assigned.
- PAS_chr2-2_0480_peptide → PAS_chr2-2_0480_folding in the cytoplasm. PAS_chr2-2_0480 folding into c, no gene assigned.
- PAS_chr2-2_0480_folding → PAS_chr2-2_0480_misfolding in the cytoplasm. PAS_chr2-2_0480 Misfolding, no gene assigned.
- PAS_chr2-2_0480_misfolding → PAS_chr2-2_0480_subunit in the cytoplasm. PAS_chr2-2_0480 Misfolding, no gene assigned.
- 414 H2O + 414 ATP + PAS_chr2-2_0480_subunit → 414 H+ + 414 Phosphate + 8 L-Glutamine + 25 L-Glutamate + 414 ADP + 8 L-Methionine + 20 L-Serine + 34 L-Alanine + 16 L-Aspartate + 28 Glycine + 9 L-Asparagine + 12 L-Arginine + 2 L-Tryptophan + 11 L-Phenylalanine + 21 L-Lysine + 10 L-Tyrosine + 26 L-Threonine + 4 L-Cysteine + 28 L-Leucine + 4 L-Histidine + 20 L-Valine + 13 L-Proline + 21 L-Isoleucine in the cytoplasm. r_PAS_chr2-2_0480_subunit_degradation, no gene assigned.
- PAS_chr2-2_0481_peptide → PAS_chr2-2_0481_translocate_1 in the cytoplasm. PAS_chr2-2_0481 signal peptide recognition, no gene assigned.
- PAS_chr2-2_0481_translocate_1 → PAS_chr2-2_0481_translocate_2 in the cytoplasm. PAS_chr2-2_0481 signal peptide recognition, no gene assigned.
- 2 H2O + 2 GTP + PAS_chr2-2_0481_translocate_2 → H+ + 2 Phosphate + 2 GDP + PAS_chr2-2_0481_translocate_3 in the cytoplasm. Biding of PAS_chr2-2_0481-SRPC-SRC to the translocator SEC61C SRCPC and SRC dissociation, no gene assigned.
- 2 H2O + 2 GTP + PAS_chr2-2_0481_translocate_2 → H+ + 2 Phosphate + 2 GDP + PAS_chr2-2_0481_translocate_3 in the cytoplasm. Biding of PAS_chr2-2_0481-SRPC-SRC to the translocator SEC61C alternative SRCPC and SRC dissociation, no gene assigned.
- Dolichyl phosphate D-mannose + PAS_chr2-2_0481 → Dolichyl phosphate + PAS_chr2-2_0481_OG_M1 in the endoplasmic reticulum. PAS_chr2-2_0481_OG_EROG_Pmt2p_Pmt5p_Pmt1p_Pmt6p_Pmt4p_complex ER O-glycosylation, no gene assigned.
- 3 (Glc)3(GlcNAc)2(Man)9(PP-Dol)1 + PAS_chr2-2_0481_OG_M1 → 3 Dolichyl phosphate + PAS_chr2-2_0481_OG_M1_G3M9 in the endoplasmic reticulum. PAS_chr2-2_0481_OG_M1_ERNG_NG_OSTC_complex ER N-glycosylation, no gene assigned.
- 3 H2O + PAS_chr2-2_0481_OG_M1_G3M9 → 3 D-Glucose + PAS_chr2-2_0481_OG_M1_G2M9 in the endoplasmic reticulum. PAS_chr2-2_0481_OG_M1_ERNG_FLI_NG_Cwh41p_complex ER Glycan trimming I, no gene assigned.
- 3 H2O + PAS_chr2-2_0481_OG_M1_G2M9 → 3 D-Glucose + PAS_chr2-2_0481_OG_M1_G1M9 in the endoplasmic reticulum. PAS_chr2-2_0481_OG_M1_ERNG_FLII_NG_Rot2p_complex ER Glycan trimming II, no gene assigned.
- 3 H2O + PAS_chr2-2_0481_OG_M1_G1M9 → 3 D-Glucose + PAS_chr2-2_0481_OG_M1_M9 in the endoplasmic reticulum. PAS_chr2-2_0481_OG_M1_ERNG_FLIII_NG_Rot2p_complex ER Glycan trimming III, no gene assigned.
- 3 H2O + PAS_chr2-2_0481_OG_M1_M9 → 3 D-Mannose + PAS_chr2-2_0481_OG_M1_M8 in the endoplasmic reticulum. PAS_chr2-2_0481_OG_M1_ERNG_FLIV_NG_Mns1p_complex ER demanosylation I, no gene assigned.
- H2O + GTP + PAS_chr2-2_0481_OG_M1_M8 → Phosphate + H+ + GDP + PAS_chr2-2_0481_OG_M1_M8_COP_coated in the endoplasmic reticulum. PAS_chr2-2_0481_OG_M1_M8_s_COPII_normal_ERGL1A_sec_Sec12p_Sar1p_Sec23p_Sec24p_Erv29p_Bet1p_Bos1p_complex Pre budding complex forming for soluble proteins, no gene assigned.
- H2O + GTP + PAS_chr2-2_0481_OG_M1_M8 → Phosphate + H+ + GDP + PAS_chr2-2_0481_OG_M1_M8_COP_coated in the endoplasmic reticulum. PAS_chr2-2_0481_OG_M1_M8_s_COPII_normal_ERGL1A_sec_Sec12p_Sar1p_Shl23p_Lst1p_Erv29p_Bet1p_Bos1p_complex Pre budding complex forming for soluble proteins, no gene assigned.
- 9 ATP + 9 H2O + PAS_chr2-2_0481_OG_M1_M9 → 9 ADP + 9 Phosphate + 9 H+ + PAS_chr2-2_0481_OG_M1_M9_misf in the endoplasmic reticulum. PAS chr2-2 0481 OG M1 M9 ERAD misfold sec Kar2p complex, no gene assigned.
- PAS_chr2-2_0481_OG_M1_M9_misf → PAS_chr2-2_0481_OG_M1_M9_misf_G1 in the endoplasmic reticulum. PAS chr2-2 0481 OG M1 M9 ERAD2B, no gene assigned.
- 3 H2O + PAS_chr2-2_0481_OG_M1_M9_misf_G1 → 3 D-Mannose + PAS_chr2-2_0481_OG_M1_M9_misf_G2 in the endoplasmic reticulum. PAS_chr2-2_0481_OG_M1_M9_ER demanosylation_s_ERAD3A_sec_Mns1p_complex, no gene assigned.
- 3 H2O + PAS_chr2-2_0481_OG_M1_M9_misf_G2 → 3 D-Mannose + PAS_chr2-2_0481_OG_M1_M9_misf_G3 in the endoplasmic reticulum. PAS_chr2-2_0481_OG_M1_M9_ERNG_FL_NG_Htm1p_Pdi1P complex ER demanosylation, no gene assigned.
- PAS_chr2-2_0481_OG_M1_M9_misf_G3 → PAS_chr2-2_0481_OG_M1_M9_misf_G4 in the endoplasmic reticulum. PAS chr2-2 0481 OG M1 M9 GPImisfoldII, no gene assigned.
- PAS_chr2-2_0481_OG_M1_M9_misf_G4 → PAS_chr2-2_0481_OG_M1_M9_misf_G5 in the endoplasmic reticulum. PAS_chr2-2_0481_OG_M1_M9_Survaliancecplx formation of misfoled protein_Yos9p_Hrd3p_Hrd1p_Usa1p_Der1p, no gene assigned.
- PAS_chr2-2_0481_OG_M1_M9_misf → PAS_chr2-2_0481_OG_M1_M9_misf2 in the endoplasmic reticulum. PAS chr2-2 0481 OG M1 M9 cycle accumulation, no gene assigned.
- 90 ATP + 90 H2O + PAS_chr2-2_0481_OG_M1_M9_misf2 → 90 ADP + 90 Phosphate + 90 H+ + PAS_chr2-2_0481_OG_M1_M9_misfolding_acc in the endoplasmic reticulum. PAS chr2-2 0481 OG M1 M9 cycle accumulation sec acc kar2p complex, no gene assigned.
- PAS_chr3_0006_peptide → PAS_chr3_0006_folding in the cytoplasm. PAS_chr3_0006 folding into c, no gene assigned.
- PAS_chr3_0006_folding → PAS_chr3_0006_misfolding in the cytoplasm. PAS_chr3_0006 Misfolding, no gene assigned.
- PAS_chr3_0006_misfolding → PAS_chr3_0006_subunit in the cytoplasm. PAS_chr3_0006 Misfolding, no gene assigned.
- 460 H2O + 460 ATP + PAS_chr3_0006_subunit → 460 H+ + 460 Phosphate + 5 L-Glutamine + 15 L-Glutamate + 460 ADP + 6 L-Methionine + 25 L-Serine + 28 L-Alanine + 25 L-Aspartate + 37 Glycine + 14 L-Asparagine + 22 L-Arginine + 3 L-Tryptophan + 6 L-Phenylalanine + 20 L-Lysine + 13 L-Tyrosine + 17 L-Threonine + 10 L-Cysteine + 38 L-Leucine + 7 L-Histidine + 29 L-Valine + 15 L-Proline + 20 L-Isoleucine in the cytoplasm. r_PAS_chr3_0006_subunit_degradation, no gene assigned.
- PAS_chr3_0014_peptide → PAS_chr3_0014_folding in the cytoplasm. PAS_chr3_0014 folding into c, no gene assigned.
- PAS_chr3_0014_folding → PAS_chr3_0014_misfolding in the cytoplasm. PAS_chr3_0014 Misfolding, no gene assigned.
- PAS_chr3_0014_misfolding → PAS_chr3_0014_subunit in the cytoplasm. PAS_chr3_0014 Misfolding, no gene assigned.
- 458 H2O + 458 ATP + PAS_chr3_0014_subunit → 458 H+ + 458 Phosphate + 9 L-Glutamine + 21 L-Glutamate + 458 ADP + 4 L-Methionine + 26 L-Serine + 25 L-Alanine + 24 L-Aspartate + 22 Glycine + 18 L-Asparagine + 13 L-Arginine + 5 L-Tryptophan + 13 L-Phenylalanine + 21 L-Lysine + 10 L-Tyrosine + 24 L-Threonine + 2 L-Cysteine + 46 L-Leucine + 6 L-Histidine + 29 L-Valine + 16 L-Proline + 20 L-Isoleucine in the cytoplasm. r_PAS_chr3_0014_subunit_degradation, no gene assigned.
- PAS_chr3_0018_peptide → PAS_chr3_0018_translocate_1 in the cytoplasm. PAS_chr3_0018_Post_translation_PSTA_sec_RAC_complex, no gene assigned.
- H2O + ATP + PAS_chr3_0018_translocate_1 → H+ + Phosphate + ADP + PAS_chr3_0018_translocate_2 in the cytoplasm. PAS_chr3_0018_Post_translation_PSTA_sec_Ssa1_Ydj1_Snl1_complex, no gene assigned.
- PAS_chr3_0018_translocate_2 → PAS_chr3_0018_translocate_3 in the cytoplasm. PAS_chr3_0018_Post_translation_PSTA_sec_SEC61SEC63C_complex, no gene assigned.
- 3 Dolichyl phosphate D-mannose + PAS_chr3_0018 → 3 Dolichyl phosphate + PAS_chr3_0018_OG_M1 in the endoplasmic reticulum. PAS_chr3_0018_OG_EROG_Pmt2p_Pmt5p_Pmt1p_Pmt6p_Pmt4p_complex ER O-glycosylation, no gene assigned.
- (Glc)3(GlcNAc)2(Man)9(PP-Dol)1 + PAS_chr3_0018_OG_M1 → Dolichyl phosphate + PAS_chr3_0018_OG_M1_G3M9 in the endoplasmic reticulum. PAS_chr3_0018_OG_M1_ERNG_NG_OSTC_complex ER N-glycosylation, no gene assigned.
- H2O + PAS_chr3_0018_OG_M1_G3M9 → D-Glucose + PAS_chr3_0018_OG_M1_G2M9 in the endoplasmic reticulum. PAS_chr3_0018_OG_M1_ERNG_FLI_NG_Cwh41p_complex ER Glycan trimming I, no gene assigned.
- H2O + PAS_chr3_0018_OG_M1_G2M9 → D-Glucose + PAS_chr3_0018_OG_M1_G1M9 in the endoplasmic reticulum. PAS_chr3_0018_OG_M1_ERNG_FLII_NG_Rot2p_complex ER Glycan trimming II, no gene assigned.
- H2O + PAS_chr3_0018_OG_M1_G1M9 → D-Glucose + PAS_chr3_0018_OG_M1_M9 in the endoplasmic reticulum. PAS_chr3_0018_OG_M1_ERNG_FLIII_NG_Rot2p_complex ER Glycan trimming III, no gene assigned.
- H2O + PAS_chr3_0018_OG_M1_M9 → D-Mannose + PAS_chr3_0018_OG_M1_M8 in the endoplasmic reticulum. PAS_chr3_0018_OG_M1_ERNG_FLIV_NG_Mns1p_complex ER demanosylation I, no gene assigned.
- H2O + GTP + PAS_chr3_0018_OG_M1_M8 → Phosphate + H+ + GDP + PAS_chr3_0018_OG_M1_M8_COP_coated in the endoplasmic reticulum. PAS_chr3_0018_OG_M1_M8_COPII_TransM_ERGL1B_sec_Sec12p_Sar1p_Sec23p_Sec24p_Bet1p_Bos1p_complex Pre budding complex forming for soluble proteins, no gene assigned.
- H2O + GTP + PAS_chr3_0018_OG_M1_M8 → Phosphate + H+ + GDP + PAS_chr3_0018_OG_M1_M8_COP_coated in the endoplasmic reticulum. PAS_chr3_0018_OG_M1_M8_COPII_TransM_ERGL1B_sec_Sec12p_Sar1p_Shl23p_Lst1p_Bet1p_Bos1p_complex Pre budding complex forming for soluble proteins, no gene assigned.
- 14 ATP + 14 H2O + PAS_chr3_0018_OG_M1_M9 → 14 ADP + 14 Phosphate + 14 H+ + PAS_chr3_0018_OG_M1_M9_misf in the endoplasmic reticulum. PAS chr3 0018 OG M1 M9 ERAD misfold sec Kar2p complex, no gene assigned.
- PAS_chr3_0018_OG_M1_M9_misf → PAS_chr3_0018_OG_M1_M9_misf_G1 in the endoplasmic reticulum. PAS chr3 0018 OG M1 M9 ERAD2B, no gene assigned.
- H2O + PAS_chr3_0018_OG_M1_M9_misf_G1 → D-Mannose + PAS_chr3_0018_OG_M1_M9_misf_G2 in the endoplasmic reticulum. PAS_chr3_0018_OG_M1_M9_ER demanosylation_s_ERAD3A_sec_Mns1p_complex, no gene assigned.
- H2O + PAS_chr3_0018_OG_M1_M9_misf_G2 → D-Mannose + PAS_chr3_0018_OG_M1_M9_misf_G3 in the endoplasmic reticulum. PAS_chr3_0018_OG_M1_M9_ERNG_FL_NG_Htm1p_Pdi1P complex ER demanosylation, no gene assigned.
- PAS_chr3_0018_OG_M1_M9_misf_G3 → PAS_chr3_0018_OG_M1_M9_misf_G4 in the endoplasmic reticulum. PAS chr3 0018 OG M1 M9 GPImisfoldII, no gene assigned.
- PAS_chr3_0018_OG_M1_M9_misf_G4 → PAS_chr3_0018_OG_M1_M9_misf_G5 in the endoplasmic reticulum. PAS_chr3_0018_OG_M1_M9_Survaliancecplx formation of misfoled protein_Yos9p_Hrd3p_Hrd1p_Usa1p_Der1p, no gene assigned.
- PAS_chr3_0018_OG_M1_M9_misf → PAS_chr3_0018_OG_M1_M9_misf2 in the endoplasmic reticulum. PAS chr3 0018 OG M1 M9 cycle accumulation, no gene assigned.
- 140 ATP + 140 H2O + PAS_chr3_0018_OG_M1_M9_misf2 → 140 ADP + 140 Phosphate + 140 H+ + PAS_chr3_0018_OG_M1_M9_misfolding_acc in the endoplasmic reticulum. PAS chr3 0018 OG M1 M9 cycle accumulation sec acc kar2p complex, no gene assigned.
- PAS_chr3_0022_peptide → PAS_chr3_0022_translocate_1 in the cytoplasm. PAS_chr3_0022_Post_translation_PSTA_sec_RAC_complex, no gene assigned.
- H2O + ATP + PAS_chr3_0022_translocate_1 → H+ + Phosphate + ADP + PAS_chr3_0022_translocate_2 in the cytoplasm. PAS_chr3_0022_Post_translation_PSTA_sec_Ssa1_Ydj1_Snl1_complex, no gene assigned.
- PAS_chr3_0022_translocate_2 → PAS_chr3_0022_translocate_3 in the cytoplasm. PAS_chr3_0022_Post_translation_PSTA_sec_SEC61SEC63C_complex, no gene assigned.
- Dolichyl phosphate D-mannose + PAS_chr3_0022 → Dolichyl phosphate + PAS_chr3_0022_OG_M1 in the endoplasmic reticulum. PAS_chr3_0022_OG_EROG_Pmt2p_Pmt5p_Pmt1p_Pmt6p_Pmt4p_complex ER O-glycosylation, no gene assigned.
- 2 (Glc)3(GlcNAc)2(Man)9(PP-Dol)1 + PAS_chr3_0022_OG_M1 → 2 Dolichyl phosphate + PAS_chr3_0022_OG_M1_G3M9 in the endoplasmic reticulum. PAS_chr3_0022_OG_M1_ERNG_NG_OSTC_complex ER N-glycosylation, no gene assigned.
- 2 H2O + PAS_chr3_0022_OG_M1_G3M9 → 2 D-Glucose + PAS_chr3_0022_OG_M1_G2M9 in the endoplasmic reticulum. PAS_chr3_0022_OG_M1_ERNG_FLI_NG_Cwh41p_complex ER Glycan trimming I, no gene assigned.
- 2 H2O + PAS_chr3_0022_OG_M1_G2M9 → 2 D-Glucose + PAS_chr3_0022_OG_M1_G1M9 in the endoplasmic reticulum. PAS_chr3_0022_OG_M1_ERNG_FLII_NG_Rot2p_complex ER Glycan trimming II, no gene assigned.
- 2 H2O + PAS_chr3_0022_OG_M1_G1M9 → 2 D-Glucose + PAS_chr3_0022_OG_M1_M9 in the endoplasmic reticulum. PAS_chr3_0022_OG_M1_ERNG_FLIII_NG_Rot2p_complex ER Glycan trimming III, no gene assigned.
- 2 H2O + PAS_chr3_0022_OG_M1_M9 → 2 D-Mannose + PAS_chr3_0022_OG_M1_M8 in the endoplasmic reticulum. PAS_chr3_0022_OG_M1_ERNG_FLIV_NG_Mns1p_complex ER demanosylation I, no gene assigned.
- H2O + GTP + PAS_chr3_0022_OG_M1_M8 → Phosphate + H+ + GDP + PAS_chr3_0022_OG_M1_M8_COP_coated in the endoplasmic reticulum. PAS_chr3_0022_OG_M1_M8_COPII_TransM_ERGL1B_sec_Sec12p_Sar1p_Sec23p_Sec24p_Bet1p_Bos1p_complex Pre budding complex forming for soluble proteins, no gene assigned.
- H2O + GTP + PAS_chr3_0022_OG_M1_M8 → Phosphate + H+ + GDP + PAS_chr3_0022_OG_M1_M8_COP_coated in the endoplasmic reticulum. PAS_chr3_0022_OG_M1_M8_COPII_TransM_ERGL1B_sec_Sec12p_Sar1p_Shl23p_Lst1p_Bet1p_Bos1p_complex Pre budding complex forming for soluble proteins, no gene assigned.
- 15 ATP + 15 H2O + PAS_chr3_0022_OG_M1_M9 → 15 ADP + 15 Phosphate + 15 H+ + PAS_chr3_0022_OG_M1_M9_misf in the endoplasmic reticulum. PAS chr3 0022 OG M1 M9 ERAD misfold sec Kar2p complex, no gene assigned.
- PAS_chr3_0022_OG_M1_M9_misf → PAS_chr3_0022_OG_M1_M9_misf_G1 in the endoplasmic reticulum. PAS chr3 0022 OG M1 M9 ERAD2B, no gene assigned.
- 2 H2O + PAS_chr3_0022_OG_M1_M9_misf_G1 → 2 D-Mannose + PAS_chr3_0022_OG_M1_M9_misf_G2 in the endoplasmic reticulum. PAS_chr3_0022_OG_M1_M9_ER demanosylation_s_ERAD3A_sec_Mns1p_complex, no gene assigned.
- 2 H2O + PAS_chr3_0022_OG_M1_M9_misf_G2 → 2 D-Mannose + PAS_chr3_0022_OG_M1_M9_misf_G3 in the endoplasmic reticulum. PAS_chr3_0022_OG_M1_M9_ERNG_FL_NG_Htm1p_Pdi1P complex ER demanosylation, no gene assigned.
- PAS_chr3_0022_OG_M1_M9_misf_G3 → PAS_chr3_0022_OG_M1_M9_misf_G4 in the endoplasmic reticulum. PAS chr3 0022 OG M1 M9 GPImisfoldII, no gene assigned.
- PAS_chr3_0022_OG_M1_M9_misf_G4 → PAS_chr3_0022_OG_M1_M9_misf_G5 in the endoplasmic reticulum. PAS_chr3_0022_OG_M1_M9_Survaliancecplx formation of misfoled protein_Yos9p_Hrd3p_Hrd1p_Usa1p_Der1p, no gene assigned.
- PAS_chr3_0022_OG_M1_M9_misf → PAS_chr3_0022_OG_M1_M9_misf2 in the endoplasmic reticulum. PAS chr3 0022 OG M1 M9 cycle accumulation, no gene assigned.
- 150 ATP + 150 H2O + PAS_chr3_0022_OG_M1_M9_misf2 → 150 ADP + 150 Phosphate + 150 H+ + PAS_chr3_0022_OG_M1_M9_misfolding_acc in the endoplasmic reticulum. PAS chr3 0022 OG M1 M9 cycle accumulation sec acc kar2p complex, no gene assigned.
- PAS_chr3_0024_peptide → PAS_chr3_0024_translocate_1 in the cytoplasm. PAS_chr3_0024_Post_translation_PSTA_sec_RAC_complex, no gene assigned.
- H2O + ATP + PAS_chr3_0024_translocate_1 → H+ + Phosphate + ADP + PAS_chr3_0024_translocate_2 in the cytoplasm. PAS_chr3_0024_Post_translation_PSTA_sec_Ssa1_Ydj1_Snl1_complex, no gene assigned.
- PAS_chr3_0024_translocate_2 → PAS_chr3_0024_translocate_3 in the cytoplasm. PAS_chr3_0024_Post_translation_PSTA_sec_SEC61SEC63C_complex, no gene assigned.
- 2 (Glc)3(GlcNAc)2(Man)9(PP-Dol)1 + PAS_chr3_0024 → 2 Dolichyl phosphate + PAS_chr3_0024_G3M9 in the endoplasmic reticulum. PAS_chr3_0024_ERNG_NG_OSTC_complex ER N-glycosylation, no gene assigned.
- 2 H2O + PAS_chr3_0024_G3M9 → 2 D-Glucose + PAS_chr3_0024_G2M9 in the endoplasmic reticulum. PAS_chr3_0024_ERNG_FLI_NG_Cwh41p_complex ER Glycan trimming I, no gene assigned.
- 2 H2O + PAS_chr3_0024_G2M9 → 2 D-Glucose + PAS_chr3_0024_G1M9 in the endoplasmic reticulum. PAS_chr3_0024_ERNG_FLII_NG_Rot2p_complex ER Glycan trimming II, no gene assigned.
- 2 H2O + PAS_chr3_0024_G1M9 → 2 D-Glucose + PAS_chr3_0024_M9 in the endoplasmic reticulum. PAS_chr3_0024_ERNG_FLIII_NG_Rot2p_complex ER Glycan trimming III, no gene assigned.
- 2 H2O + PAS_chr3_0024_M9 → 2 D-Mannose + PAS_chr3_0024_M8 in the endoplasmic reticulum. PAS_chr3_0024_ERNG_FLIV_NG_Mns1p_complex ER demanosylation I, no gene assigned.
- H2O + GTP + PAS_chr3_0024_M8 → Phosphate + H+ + GDP + PAS_chr3_0024_M8_COP_coated in the endoplasmic reticulum. PAS_chr3_0024_M8_COPII_TransM_ERGL1B_sec_Sec12p_Sar1p_Sec23p_Sec24p_Bet1p_Bos1p_complex Pre budding complex forming for soluble proteins, no gene assigned.
- H2O + GTP + PAS_chr3_0024_M8 → Phosphate + H+ + GDP + PAS_chr3_0024_M8_COP_coated in the endoplasmic reticulum. PAS_chr3_0024_M8_COPII_TransM_ERGL1B_sec_Sec12p_Sar1p_Shl23p_Lst1p_Bet1p_Bos1p_complex Pre budding complex forming for soluble proteins, no gene assigned.
- 17 ATP + 17 H2O + PAS_chr3_0024_M9 → 17 ADP + 17 Phosphate + 17 H+ + PAS_chr3_0024_M9_misf in the endoplasmic reticulum. PAS chr3 0024 M9 ERAD misfold sec Kar2p complex, no gene assigned.
- PAS_chr3_0024_M9_misf → PAS_chr3_0024_M9_misf_G1 in the endoplasmic reticulum. PAS chr3 0024 M9 ERAD2B, no gene assigned.
- 2 H2O + PAS_chr3_0024_M9_misf_G1 → 2 D-Mannose + PAS_chr3_0024_M9_misf_G2 in the endoplasmic reticulum. PAS_chr3_0024_M9_ER demanosylation_s_ERAD3A_sec_Mns1p_complex, no gene assigned.
- 2 H2O + PAS_chr3_0024_M9_misf_G2 → 2 D-Mannose + PAS_chr3_0024_M9_misf_G3 in the endoplasmic reticulum. PAS_chr3_0024_M9_ERNG_FL_NG_Htm1p_Pdi1P complex ER demanosylation, no gene assigned.
- PAS_chr3_0024_M9_misf_G3 → PAS_chr3_0024_M9_misf_G4 in the endoplasmic reticulum. PAS chr3 0024 M9 GPImisfoldII, no gene assigned.
- PAS_chr3_0024_M9_misf_G4 → PAS_chr3_0024_M9_misf_G5 in the endoplasmic reticulum. PAS_chr3_0024_M9_Survaliancecplx formation of misfoled protein_Yos9p_Hrd3p_Hrd1p_Usa1p_Der1p, no gene assigned.
- PAS_chr3_0024_M9_misf → PAS_chr3_0024_M9_misf2 in the endoplasmic reticulum. PAS chr3 0024 M9 cycle accumulation, no gene assigned.
- 170 ATP + 170 H2O + PAS_chr3_0024_M9_misf2 → 170 ADP + 170 Phosphate + 170 H+ + PAS_chr3_0024_M9_misfolding_acc in the endoplasmic reticulum. PAS chr3 0024 M9 cycle accumulation sec acc kar2p complex, no gene assigned.
- PAS_chr3_0036_peptide → PAS_chr3_0036_translocate_1 in the cytoplasm. PAS_chr3_0036_Post_translation_PSTA_sec_RAC_complex, no gene assigned.
- H2O + ATP + PAS_chr3_0036_translocate_1 → H+ + Phosphate + ADP + PAS_chr3_0036_translocate_2 in the cytoplasm. PAS_chr3_0036_Post_translation_PSTA_sec_Ssa1_Ydj1_Snl1_complex, no gene assigned.
- PAS_chr3_0036_translocate_2 → PAS_chr3_0036_translocate_3 in the cytoplasm. PAS_chr3_0036_Post_translation_PSTA_sec_SEC61SEC63C_complex, no gene assigned.
- 2 (Glc)3(GlcNAc)2(Man)9(PP-Dol)1 + PAS_chr3_0036 → 2 Dolichyl phosphate + PAS_chr3_0036_G3M9 in the endoplasmic reticulum. PAS_chr3_0036_ERNG_NG_OSTC_complex ER N-glycosylation, no gene assigned.
- 2 H2O + PAS_chr3_0036_G3M9 → 2 D-Glucose + PAS_chr3_0036_G2M9 in the endoplasmic reticulum. PAS_chr3_0036_ERNG_FLI_NG_Cwh41p_complex ER Glycan trimming I, no gene assigned.
- 2 H2O + PAS_chr3_0036_G2M9 → 2 D-Glucose + PAS_chr3_0036_G1M9 in the endoplasmic reticulum. PAS_chr3_0036_ERNG_FLII_NG_Rot2p_complex ER Glycan trimming II, no gene assigned.
- 2 H2O + PAS_chr3_0036_G1M9 → 2 D-Glucose + PAS_chr3_0036_M9 in the endoplasmic reticulum. PAS_chr3_0036_ERNG_FLIII_NG_Rot2p_complex ER Glycan trimming III, no gene assigned.
- 2 H2O + PAS_chr3_0036_M9 → 2 D-Mannose + PAS_chr3_0036_M8 in the endoplasmic reticulum. PAS_chr3_0036_ERNG_FLIV_NG_Mns1p_complex ER demanosylation I, no gene assigned.
- H2O + GTP + PAS_chr3_0036_M8 → Phosphate + H+ + GDP + PAS_chr3_0036_M8_COP_coated in the endoplasmic reticulum. PAS_chr3_0036_M8_s_COPII_normal_ERGL1A_sec_Sec12p_Sar1p_Sec23p_Sec24p_Erv29p_Bet1p_Bos1p_complex Pre budding complex forming for soluble proteins, no gene assigned.
- H2O + GTP + PAS_chr3_0036_M8 → Phosphate + H+ + GDP + PAS_chr3_0036_M8_COP_coated in the endoplasmic reticulum. PAS_chr3_0036_M8_s_COPII_normal_ERGL1A_sec_Sec12p_Sar1p_Shl23p_Lst1p_Erv29p_Bet1p_Bos1p_complex Pre budding complex forming for soluble proteins, no gene assigned.
- 7 ATP + 7 H2O + PAS_chr3_0036_M9 → 7 ADP + 7 Phosphate + 7 H+ + PAS_chr3_0036_M9_misf in the endoplasmic reticulum. PAS chr3 0036 M9 ERAD misfold sec Kar2p complex, no gene assigned.
- PAS_chr3_0036_M9_misf → PAS_chr3_0036_M9_misf_G1 in the endoplasmic reticulum. PAS chr3 0036 M9 ERAD2B, no gene assigned.
- 2 H2O + PAS_chr3_0036_M9_misf_G1 → 2 D-Mannose + PAS_chr3_0036_M9_misf_G2 in the endoplasmic reticulum. PAS_chr3_0036_M9_ER demanosylation_s_ERAD3A_sec_Mns1p_complex, no gene assigned.
- 2 H2O + PAS_chr3_0036_M9_misf_G2 → 2 D-Mannose + PAS_chr3_0036_M9_misf_G3 in the endoplasmic reticulum. PAS_chr3_0036_M9_ERNG_FL_NG_Htm1p_Pdi1P complex ER demanosylation, no gene assigned.
- PAS_chr3_0036_M9_misf_G3 → PAS_chr3_0036_M9_misf_G4 in the endoplasmic reticulum. PAS chr3 0036 M9 GPImisfoldII, no gene assigned.
- PAS_chr3_0036_M9_misf_G4 → PAS_chr3_0036_M9_misf_G5 in the endoplasmic reticulum. PAS_chr3_0036_M9_Survaliancecplx formation of misfoled protein_Yos9p_Hrd3p_Hrd1p_Usa1p_Der1p, no gene assigned.
- PAS_chr3_0036_M9_misf → PAS_chr3_0036_M9_misf2 in the endoplasmic reticulum. PAS chr3 0036 M9 cycle accumulation, no gene assigned.
- 70 ATP + 70 H2O + PAS_chr3_0036_M9_misf2 → 70 ADP + 70 Phosphate + 70 H+ + PAS_chr3_0036_M9_misfolding_acc in the endoplasmic reticulum. PAS chr3 0036 M9 cycle accumulation sec acc kar2p complex, no gene assigned.
- PAS_chr3_0039_peptide → PAS_chr3_0039_folding in the cytoplasm. PAS_chr3_0039 folding into c, no gene assigned.
- PAS_chr3_0039_folding → PAS_chr3_0039_misfolding in the cytoplasm. PAS_chr3_0039 Misfolding, no gene assigned.
- PAS_chr3_0039_misfolding → PAS_chr3_0039_subunit in the cytoplasm. PAS_chr3_0039 Misfolding, no gene assigned.
- 487 H2O + 487 ATP + PAS_chr3_0039_subunit → 487 H+ + 487 Phosphate + 8 L-Glutamine + 24 L-Glutamate + 487 ADP + 9 L-Methionine + 32 L-Serine + 34 L-Alanine + 24 L-Aspartate + 32 Glycine + 16 L-Asparagine + 12 L-Arginine + 4 L-Tryptophan + 9 L-Phenylalanine + 23 L-Lysine + 4 L-Tyrosine + 20 L-Threonine + 2 L-Cysteine + 47 L-Leucine + 3 L-Histidine + 27 L-Valine + 23 L-Proline + 23 L-Isoleucine in the cytoplasm. r_PAS_chr3_0039_subunit_degradation, no gene assigned.
- PAS_chr3_0040_peptide → PAS_chr3_0040_translocate_1 in the cytoplasm. PAS_chr3_0040_Post_translation_PSTA_sec_RAC_complex, no gene assigned.
- H2O + ATP + PAS_chr3_0040_translocate_1 → H+ + Phosphate + ADP + PAS_chr3_0040_translocate_2 in the cytoplasm. PAS_chr3_0040_Post_translation_PSTA_sec_Ssa1_Ydj1_Snl1_complex, no gene assigned.
- PAS_chr3_0040_translocate_2 → PAS_chr3_0040_translocate_3 in the cytoplasm. PAS_chr3_0040_Post_translation_PSTA_sec_SEC61SEC63C_complex, no gene assigned.
- PAS_chr3_0052_peptide → PAS_chr3_0052_folding in the cytoplasm. PAS_chr3_0052 folding into c, no gene assigned.
- PAS_chr3_0052_folding → PAS_chr3_0052_misfolding in the cytoplasm. PAS_chr3_0052 Misfolding, no gene assigned.
- PAS_chr3_0052_misfolding → PAS_chr3_0052_subunit in the cytoplasm. PAS_chr3_0052 Misfolding, no gene assigned.
- 416 H2O + 416 ATP + PAS_chr3_0052_subunit → 416 H+ + 416 Phosphate + 10 L-Glutamine + 13 L-Glutamate + 416 ADP + 7 L-Methionine + 15 L-Serine + 10 L-Alanine + 25 L-Aspartate + 18 Glycine + 30 L-Asparagine + 7 L-Arginine + L-Tryptophan + 20 L-Phenylalanine + 18 L-Lysine + 15 L-Tyrosine + 22 L-Threonine + 4 L-Cysteine + 36 L-Leucine + 8 L-Histidine + 24 L-Valine + 15 L-Proline + 23 L-Isoleucine in the cytoplasm. r_PAS_chr3_0052_subunit_degradation, no gene assigned.
- PAS_chr3_0053_peptide → PAS_chr3_0053_translocate_1 in the cytoplasm. PAS_chr3_0053_Post_translation_PSTA_sec_RAC_complex, no gene assigned.
- H2O + ATP + PAS_chr3_0053_translocate_1 → H+ + Phosphate + ADP + PAS_chr3_0053_translocate_2 in the cytoplasm. PAS_chr3_0053_Post_translation_PSTA_sec_Ssa1_Ydj1_Snl1_complex, no gene assigned.
- PAS_chr3_0053_translocate_2 → PAS_chr3_0053_translocate_3 in the cytoplasm. PAS_chr3_0053_Post_translation_PSTA_sec_SEC61SEC63C_complex, no gene assigned.
- Dolichyl phosphate D-mannose + PAS_chr3_0053 → Dolichyl phosphate + PAS_chr3_0053_OG_M1 in the endoplasmic reticulum. PAS_chr3_0053_OG_EROG_Pmt2p_Pmt5p_Pmt1p_Pmt6p_Pmt4p_complex ER O-glycosylation, no gene assigned.
- (Glc)3(GlcNAc)2(Man)9(PP-Dol)1 + PAS_chr3_0053_OG_M1 → Dolichyl phosphate + PAS_chr3_0053_OG_M1_G3M9 in the endoplasmic reticulum. PAS_chr3_0053_OG_M1_ERNG_NG_OSTC_complex ER N-glycosylation, no gene assigned.
- H2O + PAS_chr3_0053_OG_M1_G3M9 → D-Glucose + PAS_chr3_0053_OG_M1_G2M9 in the endoplasmic reticulum. PAS_chr3_0053_OG_M1_ERNG_FLI_NG_Cwh41p_complex ER Glycan trimming I, no gene assigned.
- H2O + PAS_chr3_0053_OG_M1_G2M9 → D-Glucose + PAS_chr3_0053_OG_M1_G1M9 in the endoplasmic reticulum. PAS_chr3_0053_OG_M1_ERNG_FLII_NG_Rot2p_complex ER Glycan trimming II, no gene assigned.
- H2O + PAS_chr3_0053_OG_M1_G1M9 → D-Glucose + PAS_chr3_0053_OG_M1_M9 in the endoplasmic reticulum. PAS_chr3_0053_OG_M1_ERNG_FLIII_NG_Rot2p_complex ER Glycan trimming III, no gene assigned.
- H2O + PAS_chr3_0053_OG_M1_M9 → D-Mannose + PAS_chr3_0053_OG_M1_M8 in the endoplasmic reticulum. PAS_chr3_0053_OG_M1_ERNG_FLIV_NG_Mns1p_complex ER demanosylation I, no gene assigned.
- H2O + GTP + PAS_chr3_0053_OG_M1_M8 → Phosphate + H+ + GDP + PAS_chr3_0053_OG_M1_M8_COP_coated in the endoplasmic reticulum. PAS_chr3_0053_OG_M1_M8_s_COPII_normal_ERGL1A_sec_Sec12p_Sar1p_Sec23p_Sec24p_Erv29p_Bet1p_Bos1p_complex Pre budding complex forming for soluble proteins, no gene assigned.
- H2O + GTP + PAS_chr3_0053_OG_M1_M8 → Phosphate + H+ + GDP + PAS_chr3_0053_OG_M1_M8_COP_coated in the endoplasmic reticulum. PAS_chr3_0053_OG_M1_M8_s_COPII_normal_ERGL1A_sec_Sec12p_Sar1p_Shl23p_Lst1p_Erv29p_Bet1p_Bos1p_complex Pre budding complex forming for soluble proteins, no gene assigned.
- 8 ATP + 8 H2O + PAS_chr3_0053_OG_M1_M9 → 8 ADP + 8 Phosphate + 8 H+ + PAS_chr3_0053_OG_M1_M9_misf in the endoplasmic reticulum. PAS chr3 0053 OG M1 M9 ERAD misfold sec Kar2p complex, no gene assigned.
- PAS_chr3_0053_OG_M1_M9_misf → PAS_chr3_0053_OG_M1_M9_misf_G1 in the endoplasmic reticulum. PAS chr3 0053 OG M1 M9 ERAD2B, no gene assigned.
- H2O + PAS_chr3_0053_OG_M1_M9_misf_G1 → D-Mannose + PAS_chr3_0053_OG_M1_M9_misf_G2 in the endoplasmic reticulum. PAS_chr3_0053_OG_M1_M9_ER demanosylation_s_ERAD3A_sec_Mns1p_complex, no gene assigned.
- H2O + PAS_chr3_0053_OG_M1_M9_misf_G2 → D-Mannose + PAS_chr3_0053_OG_M1_M9_misf_G3 in the endoplasmic reticulum. PAS_chr3_0053_OG_M1_M9_ERNG_FL_NG_Htm1p_Pdi1P complex ER demanosylation, no gene assigned.
- PAS_chr3_0053_OG_M1_M9_misf_G3 → PAS_chr3_0053_OG_M1_M9_misf_G4 in the endoplasmic reticulum. PAS chr3 0053 OG M1 M9 GPImisfoldII, no gene assigned.
- PAS_chr3_0053_OG_M1_M9_misf_G4 → PAS_chr3_0053_OG_M1_M9_misf_G5 in the endoplasmic reticulum. PAS_chr3_0053_OG_M1_M9_Survaliancecplx formation of misfoled protein_Yos9p_Hrd3p_Hrd1p_Usa1p_Der1p, no gene assigned.
- PAS_chr3_0053_OG_M1_M9_misf → PAS_chr3_0053_OG_M1_M9_misf2 in the endoplasmic reticulum. PAS chr3 0053 OG M1 M9 cycle accumulation, no gene assigned.
- 80 ATP + 80 H2O + PAS_chr3_0053_OG_M1_M9_misf2 → 80 ADP + 80 Phosphate + 80 H+ + PAS_chr3_0053_OG_M1_M9_misfolding_acc in the endoplasmic reticulum. PAS chr3 0053 OG M1 M9 cycle accumulation sec acc kar2p complex, no gene assigned.
- PAS_chr3_0062_peptide → PAS_chr3_0062_folding in the cytoplasm. PAS_chr3_0062 folding into c, no gene assigned.
- PAS_chr3_0062_folding → PAS_chr3_0062_misfolding in the cytoplasm. PAS_chr3_0062 Misfolding, no gene assigned.
- PAS_chr3_0062_misfolding → PAS_chr3_0062_subunit in the cytoplasm. PAS_chr3_0062 Misfolding, no gene assigned.
- 416 H2O + 416 ATP + PAS_chr3_0062_subunit → 416 H+ + 416 Phosphate + 5 L-Glutamine + 15 L-Glutamate + 416 ADP + 9 L-Methionine + 20 L-Serine + 34 L-Alanine + 25 L-Aspartate + 16 Glycine + 19 L-Asparagine + 19 L-Arginine + 8 L-Phenylalanine + 18 L-Lysine + 5 L-Tyrosine + 19 L-Threonine + 6 L-Cysteine + 29 L-Leucine + 6 L-Histidine + 24 L-Valine + 10 L-Proline + 34 L-Isoleucine in the cytoplasm. r_PAS_chr3_0062_subunit_degradation, no gene assigned.
- PAS_chr3_0072_peptide → PAS_chr3_0072_translocate_1 in the cytoplasm. PAS_chr3_0072_Post_translation_PSTA_sec_RAC_complex, no gene assigned.
- H2O + ATP + PAS_chr3_0072_translocate_1 → H+ + Phosphate + ADP + PAS_chr3_0072_translocate_2 in the cytoplasm. PAS_chr3_0072_Post_translation_PSTA_sec_Ssa1_Ydj1_Snl1_complex, no gene assigned.
- PAS_chr3_0072_translocate_2 → PAS_chr3_0072_translocate_3 in the cytoplasm. PAS_chr3_0072_Post_translation_PSTA_sec_SEC61SEC63C_complex, no gene assigned.
- PAS_chr3_0073_peptide → PAS_chr3_0073_translocate_1 in the cytoplasm. PAS_chr3_0073_Post_translation_PSTA_sec_RAC_complex, no gene assigned.
- H2O + ATP + PAS_chr3_0073_translocate_1 → H+ + Phosphate + ADP + PAS_chr3_0073_translocate_2 in the cytoplasm. PAS_chr3_0073_Post_translation_PSTA_sec_Ssa1_Ydj1_Snl1_complex, no gene assigned.
- PAS_chr3_0073_translocate_2 → PAS_chr3_0073_translocate_3 in the cytoplasm. PAS_chr3_0073_Post_translation_PSTA_sec_SEC61SEC63C_complex, no gene assigned.
- Dolichyl phosphate D-mannose + PAS_chr3_0073 → Dolichyl phosphate + PAS_chr3_0073_OG_M1 in the endoplasmic reticulum. PAS_chr3_0073_OG_EROG_Pmt2p_Pmt5p_Pmt1p_Pmt6p_Pmt4p_complex ER O-glycosylation, no gene assigned.
- 18 ATP + 18 H2O + PAS_chr3_0073_OG_M1 → 18 ADP + 18 Phosphate + 18 H+ + PAS_chr3_0073_OG_M1_misf in the endoplasmic reticulum. PAS chr3 0073 OG M1 ERAD misfold sec Kar2p complex, no gene assigned.
- PAS_chr3_0073_OG_M1_misf → PAS_chr3_0073_OG_M1_misf_G1 in the endoplasmic reticulum. PAS chr3 0073 OG M1 ERAD2B, no gene assigned.
- PAS_chr3_0073_OG_M1_misf_G1 → PAS_chr3_0073_OG_M1_misf_G2 in the endoplasmic reticulum. PAS_chr3_0073_OG_M1_ER no real function3, no gene assigned.
- PAS_chr3_0073_OG_M1_misf_G2 → PAS_chr3_0073_OG_M1_misf_G3 in the endoplasmic reticulum. PAS_chr3_0073_OG_M1_ER no real function4, no gene assigned.
- PAS_chr3_0073_OG_M1_misf_G3 → PAS_chr3_0073_OG_M1_misf_G4 in the endoplasmic reticulum. PAS chr3 0073 OG M1 GPImisfoldII, no gene assigned.
- PAS_chr3_0073_OG_M1_misf_G4 → PAS_chr3_0073_OG_M1_misf_G5 in the endoplasmic reticulum. PAS chr3 0073 OG M1 sec Ubc6p Ubc7p Hrd1p Hrd3p Der1p complex, no gene assigned.
- PAS_chr3_0073_OG_M1_misf_G4 → PAS_chr3_0073_OG_M1_misf_G5 in the endoplasmic reticulum. PAS chr3 0073 OG M1 ERADM2 sec Ubc6p Ubc7p Doa10p complex, no gene assigned.
- PAS_chr3_0073_OG_M1_misf → PAS_chr3_0073_OG_M1_misf2 in the endoplasmic reticulum. PAS chr3 0073 OG M1 cycle accumulation, no gene assigned.
- 180 ATP + 180 H2O + PAS_chr3_0073_OG_M1_misf2 → 180 ADP + 180 Phosphate + 180 H+ + PAS_chr3_0073_OG_M1_misfolding_acc in the endoplasmic reticulum. PAS chr3 0073 OG M1 cycle accumulation sec acc kar2p complex, no gene assigned.
- H2O + GTP + PAS_chr3_0073_OG_M1 → Phosphate + H+ + GDP + PAS_chr3_0073_OG_M1_COP_coated in the endoplasmic reticulum. PAS_chr3_0073_OG_M1_COPII_TransM_ERGL1B_sec_Sec12p_Sar1p_Sec23p_Sec24p_Bet1p_Bos1p_complex Pre budding complex forming for soluble proteins, no gene assigned.
- H2O + GTP + PAS_chr3_0073_OG_M1 → Phosphate + H+ + GDP + PAS_chr3_0073_OG_M1_COP_coated in the endoplasmic reticulum. PAS_chr3_0073_OG_M1_COPII_TransM_ERGL1B_sec_Sec12p_Sar1p_Shl23p_Lst1p_Bet1p_Bos1p_complex Pre budding complex forming for soluble proteins, no gene assigned.
- PAS_chr3_0082_peptide → PAS_chr3_0082_folding in the cytoplasm. PAS_chr3_0082 folding into c, no gene assigned.
- PAS_chr3_0082_folding → PAS_chr3_0082_misfolding in the cytoplasm. PAS_chr3_0082 Misfolding, no gene assigned.
- PAS_chr3_0082_misfolding → PAS_chr3_0082_subunit in the cytoplasm. PAS_chr3_0082 Misfolding, no gene assigned.
- 566 H2O + 566 ATP + PAS_chr3_0082_subunit → 566 H+ + 566 Phosphate + 11 L-Glutamine + 26 L-Glutamate + 566 ADP + 4 L-Methionine + 29 L-Serine + 56 L-Alanine + 29 L-Aspartate + 38 Glycine + 19 L-Asparagine + 12 L-Arginine + 5 L-Tryptophan + 13 L-Phenylalanine + 34 L-Lysine + 14 L-Tyrosine + 21 L-Threonine + 37 L-Leucine + 7 L-Histidine + 31 L-Valine + 19 L-Proline + 32 L-Isoleucine in the cytoplasm. r_PAS_chr3_0082_subunit_degradation, no gene assigned.
- PAS_chr3_0085_peptide → PAS_chr3_0085_folding in the cytoplasm. PAS_chr3_0085 folding into c, no gene assigned.
- PAS_chr3_0085_folding → PAS_chr3_0085_misfolding in the cytoplasm. PAS_chr3_0085 Misfolding, no gene assigned.
- PAS_chr3_0085_misfolding → PAS_chr3_0085_subunit in the cytoplasm. PAS_chr3_0085 Misfolding, no gene assigned.
- 731 H2O + 731 ATP + PAS_chr3_0085_subunit → 731 H+ + 731 Phosphate + 14 L-Glutamine + 42 L-Glutamate + 731 ADP + 18 L-Methionine + 37 L-Serine + 51 L-Alanine + 25 L-Aspartate + 42 Glycine + 22 L-Asparagine + 22 L-Arginine + L-Tryptophan + 18 L-Phenylalanine + 38 L-Lysine + 15 L-Tyrosine + 33 L-Threonine + 5 L-Cysteine + 53 L-Leucine + 17 L-Histidine + 43 L-Valine + 25 L-Proline + 43 L-Isoleucine in the cytoplasm. r_PAS_chr3_0085_subunit_degradation, no gene assigned.
- PAS_chr3_0095_peptide → PAS_chr3_0095_folding in the cytoplasm. PAS_chr3_0095 folding into c, no gene assigned.
- PAS_chr3_0095_folding → PAS_chr3_0095_misfolding in the cytoplasm. PAS_chr3_0095 Misfolding, no gene assigned.
- PAS_chr3_0095_misfolding → PAS_chr3_0095_subunit in the cytoplasm. PAS_chr3_0095 Misfolding, no gene assigned.
- 787 H2O + 787 ATP + PAS_chr3_0095_subunit → 787 H+ + 787 Phosphate + 25 L-Glutamine + 34 L-Glutamate + 787 ADP + 18 L-Methionine + 48 L-Serine + 32 L-Alanine + 34 L-Aspartate + 41 Glycine + 38 L-Asparagine + 18 L-Arginine + 5 L-Tryptophan + 28 L-Phenylalanine + 29 L-Lysine + 27 L-Tyrosine + 33 L-Threonine + 6 L-Cysteine + 54 L-Leucine + 19 L-Histidine + 45 L-Valine + 25 L-Proline + 48 L-Isoleucine in the cytoplasm. r_PAS_chr3_0095_subunit_degradation, no gene assigned.
- PAS_chr3_0099_peptide → PAS_chr3_0099_translocate_1 in the cytoplasm. PAS_chr3_0099_Post_translation_PSTA_sec_RAC_complex, no gene assigned.
- H2O + ATP + PAS_chr3_0099_translocate_1 → H+ + Phosphate + ADP + PAS_chr3_0099_translocate_2 in the cytoplasm. PAS_chr3_0099_Post_translation_PSTA_sec_Ssa1_Ydj1_Snl1_complex, no gene assigned.
- PAS_chr3_0099_translocate_2 → PAS_chr3_0099_translocate_3 in the cytoplasm. PAS_chr3_0099_Post_translation_PSTA_sec_SEC61SEC63C_complex, no gene assigned.
- 2 Dolichyl phosphate D-mannose + PAS_chr3_0099 → 2 Dolichyl phosphate + PAS_chr3_0099_OG_M1 in the endoplasmic reticulum. PAS_chr3_0099_OG_EROG_Pmt2p_Pmt5p_Pmt1p_Pmt6p_Pmt4p_complex ER O-glycosylation, no gene assigned.
- 10 ATP + 10 H2O + PAS_chr3_0099_OG_M1 → 10 ADP + 10 Phosphate + 10 H+ + PAS_chr3_0099_OG_M1_misf in the endoplasmic reticulum. PAS chr3 0099 OG M1 ERAD misfold sec Kar2p complex, no gene assigned.
- PAS_chr3_0099_OG_M1_misf → PAS_chr3_0099_OG_M1_misf_G1 in the endoplasmic reticulum. PAS chr3 0099 OG M1 ERAD2B, no gene assigned.
- PAS_chr3_0099_OG_M1_misf_G1 → PAS_chr3_0099_OG_M1_misf_G2 in the endoplasmic reticulum. PAS_chr3_0099_OG_M1_ER no real function3, no gene assigned.
- PAS_chr3_0099_OG_M1_misf_G2 → PAS_chr3_0099_OG_M1_misf_G3 in the endoplasmic reticulum. PAS_chr3_0099_OG_M1_ER no real function4, no gene assigned.
- PAS_chr3_0099_OG_M1_misf_G3 → PAS_chr3_0099_OG_M1_misf_G4 in the endoplasmic reticulum. PAS chr3 0099 OG M1 GPImisfoldII, no gene assigned.
- PAS_chr3_0099_OG_M1_misf_G4 → PAS_chr3_0099_OG_M1_misf_G5 in the endoplasmic reticulum. PAS_chr3_0099_OG_M1_Survaliancecplx formation of misfoled protein_Yos9p_Hrd3p_Hrd1p_Usa1p_Der1p, no gene assigned.